Peroxisomal  transport in Komagataella pastoris
Subsystem of Pichia pastoris (Schwebus/DTU_Biobuilders_2021), a genome-scale metabolic model of Komagataella pastoris. It holds 3 reactions and 2 genes.

- ATP_C10H16N5O13P3 [cytosol] + H+_H [peroxisome] + ADP_C10H15N5O10P2 [peroxisome] <-> ADP_C10H15N5O10P2 [cytosol] + H+_H [cytosol] + ATP_C10H16N5O13P3 [peroxisome]. Peroxisomal adenine nucleotide transporter, encoded by PAS_chr4_0347 or PAS_chr4_0122.
- ATP_C10H16N5O13P3 [cytosol] + H+_H [peroxisome] + AMP_C10H14N5O7P [peroxisome] <-> H+_H [cytosol] + AMP_C10H14N5O7P [cytosol] + ATP_C10H16N5O13P3 [peroxisome]. Peroxisomal adenine nucleotide transporter, encoded by PAS_chr4_0347 or PAS_chr4_0122.
- Formaldehyde_CH2O [peroxisome] -> Formaldehyde_CH2O [cytosol]. Formaldehyde peroxisomal transport, no gene assigned.